Histidine metabolism in Salmonella enterica subsp. enterica serovar Typhimurium str. T000240
Subsystem of Path2Models BMID000000141853, a genome-scale metabolic model of Salmonella enterica subsp. enterica serovar Typhimurium str. T000240. It holds 19 reactions and 24 genes.
The model assigns no subsystems; reactions are grouped by the KEGG pathway of their KEGG reaction, so a group may be only a fragment of its pathway. Arrows are two-way because the pipeline did not curate directions.

- H(+) + H2O + 4-Imidazolone-5-propanoate ⇌ H(+) + N-formimidoyl-L-glutamate(1-) in the intracellular. 4-imidazolone-5-propanoate amidohydrolase (EC 3.5.2.7), encoded by STMDT12_C08400 or MetaCyc_GH9O_2729_MONOMER. KEGG R02288.
- H2O + N-formimidoyl-L-glutamate(1-) ⇌ formamide + L-glutamate in the intracellular. N-Formimino-L-glutamate formiminohydrolase (EC 3.5.3.8), encoded by STMDT12_C08410 or MetaCyc_GH9O_2728_MONOMER. KEGG R02285.
- 3-(imidazol-4-yl)-2-oxopropyl phosphate(2-) + L-glutamate ⇌ L-histidinol phosphate(1-) + 2-oxoglutarate in the intracellular. 5-Amino-2-oxopentanoate:2-oxoglutarate aminotransferase (EC 2.6.1.9), encoded by STMDT12_C20950 or MetaCyc_GH9O_958_MONOMER. KEGG R03243.
- H(+) + H2O + 4-oxoglutaramate ⇌ H(+) + NH4(+) + 2-oxoglutarate in the intracellular. R00270, no gene assigned. KEGG R00270.
- NH4(+) + trans-urocanate ⇌ L-histidine zwitterion in the intracellular. L-histidine ammonia-lyase (urocanate-forming) (EC 4.3.1.3), encoded by STMDT12_C08450 or MetaCyc_GH9O_2725_MONOMER. KEGG R01168.
- H2O + L-histidinal + NAD(+) ⇌ 2 H(+) + NADH(2-) + L-histidine zwitterion in the intracellular. L-histidinal:NAD+ oxidoreductase (EC 1.1.1.23), encoded by STMDT12_C20940 or MetaCyc_GH9O_959_MONOMER. KEGG R01163.
- H(+) + NADH(2-) + L-histidinal ⇌ L-histidinol(1+) + NAD(+) in the intracellular. L-Histidinol:NAD+ oxidoreductase (EC 1.1.1.23), encoded by STMDT12_C20940 or MetaCyc_GH9O_959_MONOMER. KEGG R03012.
- L-histidinol(1+) + phosphate ⇌ L-histidinol phosphate(1-) + H2O in the intracellular. L-Histidinol-phosphate phosphohydrolase (EC 3.1.3.15), encoded by STMDT12_C20960 or MetaCyc_GH9O_957_MONOMER. KEGG R03013.
- H2O + N-formimidoyl-L-glutamate(1-) ⇌ N-formyl-L-glutamate(2-) + NH4(+) in the intracellular. N-Formimino-L-glutamate iminohydrolase (EC 3.5.3.13), no gene assigned. KEGG R02286.
- formate + L-glutamate ⇌ N-formyl-L-glutamate(2-) + H2O in the intracellular. N-Formyl-L-glutamate amidohydrolase (EC 3.5.1.68), no gene assigned. KEGG R00525.
- H(+) + D-erythro-1-(imidazol-4-yl)glycerol 3-phosphate(2-) + 5-amino-1-(5-phospho-D-ribosyl)imidazole-4-carboxamide(2-) + L-glutamate ⇌ 5-[(5-phospho-1-deoxy-D-ribulos-1-ylimino)methylamino]-1-(5-phospho-D-ribosyl)imidazole-4-carboxamide + L-glutamine zwitterion in the intracellular. R04558 (EC 2.4.2.-, 4.1.3.-), encoded by STMDT12_C20990 or STMDT12_C20970 or MetaCyc_GH9O_954_MONOMER or MetaCyc_GH9O_956_MONOMER. KEGG R04558.
- 1-(5-phospho-D-ribosyl)-5-[(5-phospho-D-ribosylamino)methylideneamino]imidazole-4-carboxamide(4-) ⇌ 5-[(5-phospho-1-deoxy-D-ribulos-1-ylimino)methylamino]-1-(5-phospho-D-ribosyl)imidazole-4-carboxamide in the intracellular. N-(5'-Phospho-D-ribosylformimino)-5-amino-1- (5''-phospho-D-ribosyl)-4-imidazolecarboxamide ketol-isomerase (EC 5.3.1.16), encoded by STMDT12_C20980 or MetaCyc_GH9O_955_MONOMER. KEGG R04640.
- L-glutamate + 5-formimidoyltetrahydrofolate(2-) ⇌ N-formimidoyl-L-glutamate(1-) + (6S)-5,6,7,8-tetrahydrofolate in the intracellular. 5-Formiminotetrahydrofolate:L-glutamate N-formiminotransferase (EC 2.1.2.5, 4.3.1.4), encoded by STMDT12_C08410. KEGG R02287.
- H(+) + 4-Imidazolone-5-propanoate ⇌ H(+) + H2O + trans-urocanate in the intracellular. 4,5-Dihydro-4-oxo-5-imidazolepropanoate hydro-lyase (EC 4.2.1.49), encoded by STMDT12_C08440 or MetaCyc_GH9O_2726_MONOMER. KEGG R02914.
- ATP + 5-phosphoribosyl diphosphate ⇌ diphosphate(3-) + 1-(5-phospho-D-ribosyl)-ATP in the intracellular. 1-(5-phospho-D-ribosyl)-ATP:diphosphate phospho-alpha-D-ribosyl-transferase (EC 2.4.2.17), encoded by STMDT12_C20930 or MetaCyc_GH9O_960_MONOMER. KEGG R01071.
- H(+) + diphosphate(3-) + 1-(5-phosphoribosyl)-5'-AMP ⇌ 1-(5-phospho-D-ribosyl)-ATP + H2O in the intracellular. Phosphoribosyl-ATP pyrophosphohydrolase (EC 3.6.1.31), encoded by STMDT12_C21000 or MetaCyc_GH9O_953_MONOMER. KEGG R04035.
- 3-(imidazol-4-yl)-2-oxopropyl phosphate(2-) + H2O ⇌ D-erythro-1-(imidazol-4-yl)glycerol 3-phosphate(2-) in the intracellular. D-erythro-1-(Imidazol-4-yl)glycerol 3-phosphate hydro-lyase (EC 4.2.1.19), encoded by STMDT12_C20960 or MetaCyc_GH9O_957_MONOMER. KEGG R03457.
- 1-(5-phospho-D-ribosyl)-5-[(5-phospho-D-ribosylamino)methylideneamino]imidazole-4-carboxamide(4-) ⇌ 1-(5-phosphoribosyl)-5'-AMP + H2O in the intracellular. 1-(5-phospho-D-ribosyl)-AMP 1,6-hydrolase (EC 3.5.4.19), encoded by STMDT12_C21000 or MetaCyc_GH9O_953_MONOMER. KEGG R04037.
- H(+) + H2O + 4-Imidazolone-5-propanoate ⇌ H(+) + formyl-isoglutamine in the intracellular. R04282, no gene assigned. KEGG R04282.

Genes: STMDT12_C08410, MetaCyc_GH9O_2728_MONOMER, STMDT12_C08400, MetaCyc_GH9O_2729_MONOMER, STMDT12_C08440, MetaCyc_GH9O_2726_MONOMER, STMDT12_C08450, MetaCyc_GH9O_2725_MONOMER, STMDT12_C20930, MetaCyc_GH9O_960_MONOMER, STMDT12_C20940, MetaCyc_GH9O_959_MONOMER, STMDT12_C20960, MetaCyc_GH9O_957_MONOMER, STMDT12_C20950, MetaCyc_GH9O_958_MONOMER, STMDT12_C20980, MetaCyc_GH9O_955_MONOMER, STMDT12_C21000, MetaCyc_GH9O_953_MONOMER, STMDT12_C20990, STMDT12_C20970, MetaCyc_GH9O_954_MONOMER, MetaCyc_GH9O_956_MONOMER